1234_or_mb1_mdr_rdr_dp_mb2_lib_bz_fix (JorgeAEP/JorgeEspejel_MasterThesis): D-Arginine and D-ornithine metabolism
Organism: an organism or community that the file does not name
5 reactions and 2 genes.
The model file names no subsystems; reactions are grouped by the subsystem or pathway that their identifiers have in BiGG, VMH, KEGG or MetaCyc, so a group may be only a fragment of its pathway.

reaction | equation | compartment | EC | gene rule | PMID
ORNR | Ornithine → D-Ornithine | cytosol | - | ECPGAH_02464 | -
O45AM | D-Ornithine → (2R,4S)-2,4-diaminopentanoate + H+ | cytosol | - | - | -
DOP1 | (2R,4S)-2,4-diaminopentanoate + H2O + NADP+ → 2-amino-4-oxopentanoate + NADPH + Ammonium | cytosol | - | ECPGAH_01698 | -
A24T | 2-amino-4-oxopentanoate + CoA → Acetyl-CoA + D-Alanine | cytosol | - | - | -
DOP2 | (2R,4S)-2,4-diaminopentanoate + H2O + NAD+ → 2-amino-4-oxopentanoate + NADH + Ammonium | cytosol | - | ECPGAH_01698 | -